beta-Lactam resistance - Lactococcus lactis subsp. lactis CV56
KEGG pathway llt01501
Organism: Lactococcus lactis subsp. lactis CV56 (Prokaryotes > Bacteria > Bacilli > Lactococcus)
Projected from a reference pathway through KEGG orthologs, so not all of it need apply to this organism.
Class: Human Diseases > Drug resistance: antimicrobial

[Interactions and regulation (reference wiring, genes placed by orthology)]
  yacG inhibits beta-Lactam antibiotics.
  beta-Lactam antibiotics inhibits ponA, pbp1B, pbp2A, pbp2B, pbpX and lmrA.
  beta-Lactam antibiotics indirectly activates optS group (optS, optA, yfcG, optB, optC, optD, optF).
  optS group indirectly activates yejJ.

[Genes]
  yejJ (CVCAS_0436): family 3 glycosyl hydrolase [K01207; EC 3.2.1.52]
  yacG (CVCAS_0019): beta-lactamase-type transpeptidase [K01467; EC 3.5.2.6]
  optS (CVCAS_0328): oligopeptide ABC transporter substrate-binding protein [K15580]
  optA (CVCAS_0330): oligopeptide ABC transporter substrate-binding protein [K15580]
  yfcG (CVCAS_0448): oligopeptide-binding protein [K15580]
  optB (CVCAS_0331): oligopeptide ABC transporter permease [K15581]
  optC (CVCAS_0332): oligopeptide ABC transporter permease [K15582]
  optD (CVCAS_0333): oligopeptide ABC transporter ATP-binding protein [K15583]
  optF (CVCAS_0334): oligopeptide ABC transporter ATP-binding protein [K10823]
  lmrA (CVCAS_0665): multidrug resistance ABC transporter, ATP-binding and permease protein [K18104; EC 7.6.2.2]
  ponA (CVCAS_0452): Multimodular transpeptidase-transglycosylase PBP 1A [K05366; EC 2.4.99.28, 3.4.16.4]
  pbp1B (CVCAS_0369): Multimodular transpeptidase-transglycosylase PBP 1B [K03693]
  pbp2A (CVCAS_2092): penicillin-binding protein 2A [K12555; EC 2.4.99.28, 3.4.16.4]
  pbp2B (CVCAS_0324): penicillin-binding protein 2B [K00687]
  pbpX (CVCAS_0827): penicillin-binding protein [K12556]
